Cardiolipin Biosynthesis CL(a-13:0/i-21:0/i-21:0/a-21:0) (SMP0048427, PW049333)

Organism: Homo sapiens
Category: Disease

Description
Cardiolipin (CL) is an important component of the inner mitochondrial membrane where it constitutes about 20% of the total lipid composition. It is essential for the optimal function of numerous enzymes that are involved in mitochondrial energy metabolism. (Wikipedia) Cardiolipin biosynthesis occurs mainly in the mitochondria, but there also exists an alternative synthesis route for CDP-diacylglycerol that takes place in the endoplasmic reticulum. This second route may supplement this pathway. All membrane-localized enzymes are coloured dark green in the image. First, dihydroxyacetone phosphate (or glycerone phosphate) from glycolysis is used by the cytosolic enzyme glycerol-3-phosphate dehydrogenase [NAD(+)] to synthesize sn-glycerol 3-phosphate. Second, the mitochondrial outer membrane enzyme glycerol-3-phosphate acyltransferase esterifies an acyl-group to the sn-1 position of sn-glycerol 3-phosphate to form 1-acyl-sn-glycerol 3-phosphate (lysophosphatidic acid or LPA). Third, the enzyme 1-acyl-sn-glycerol-3-phosphate acyltransferase converts LPA into phosphatidic acid (PA or 1,2-diacyl-sn-glycerol 3-phosphate) by esterifying an acyl-group to the sn-2 position of the glycerol backbone. PA is then transferred to the inner mitochondrial membrane to continue cardiolipin synthesis. Fourth, magnesium-dependent phosphatidate cytidylyltransferase catalyzes the conversion of PA into CDP-diacylglycerol. Fifth, CDP-diacylglycerol--glycerol-3-phosphate 3-phosphatidyltransferase synthesizes phosphatidylglycerophosphate (PGP). Sixth, phosphatidylglycerophosphatase and protein-tyrosine phosphatase dephosphorylates PGP to form phosphatidylglycerol (PG). Last, cardiolipin synthase catalyzes the synthesis of cardiolipin by transferring a phosphatidyl group from a second CDP-diacylglycerol to PG. It requires a divalent metal cation cofactor. Newly synthesized cardiolipins undergo remodeling, a process carried out by the enzyme tafazzin. A mutated tafazzin gene disrupts this post-synthetic remodeling and causes Barth syndrome (BTHS), an X-linked human disease (PMID: 16973164). BTHS patients seem to lack acyl specificity and consequently, many potential cardiolipin species can exist (PMID: 16226238).

Proteins
Phosphatidate cytidylyltransferase 2 (CDS2, O95674); Cardiolipin synthase (CRLS1, Q9UJA2); CDP-diacylglycerol--glycerol-3-phosphate 3-phosphatidyltransferase, mitochondrial (PGS1, Q32NB8); Glycerol-3-phosphate acyltransferase 1, mitochondrial (GPAM, Q9HCL2); Glycerol-3-phosphate dehydrogenase [NAD(+)], cytoplasmic (GPD1, P21695); Phosphatidylglycerophosphatase and protein-tyrosine phosphatase 1 (PTPMT1, Q8WUK0); 1-acyl-sn-glycerol-3-phosphate acyltransferase epsilon (AGPAT5, Q9NUQ2)

Metabolites
Anteisotridecanoyl-CoA; CDP-DG(a-13:0/i-21:0); CDP-DG(i-21:0/a-21:0); CL(a-13:0/i-21:0/i-21:0/a-21:0); Coenzyme A; Cytidine monophosphate; Cytidine triphosphate; Dihydroxyacetone phosphate; Glycerol 3-phosphate; Hydrogen Ion; Isoheneicosanoyl-CoA; LPA(a-13:0/0:0); NAD; NADH; PA(a-13:0/i-21:0); PG(a-13:0/i-21:0); PGP(a-13:0/i-21:0); Phosphate; Pyrophosphate; Water

Reactions
1. NADH + Dihydroxyacetone phosphate + Hydrogen Ion => NAD + Glycerol 3-phosphate; catalysed by Glycerol-3-phosphate dehydrogenase [NAD(+)], cytoplasmic (GPD1)
2. Anteisotridecanoyl-CoA + Glycerol 3-phosphate => Coenzyme A + LPA(a-13:0/0:0); catalysed by Glycerol-3-phosphate acyltransferase 1, mitochondrial (GPAM)
3. Isoheneicosanoyl-CoA + LPA(a-13:0/0:0) => Coenzyme A + PA(a-13:0/i-21:0); catalysed by 1-acyl-sn-glycerol-3-phosphate acyltransferase epsilon (AGPAT5)
4. Cytidine triphosphate + PA(a-13:0/i-21:0) => CDP-DG(a-13:0/i-21:0) + Pyrophosphate; catalysed by Phosphatidate cytidylyltransferase 2 (CDS2); EC 2.7.7.41
5. CDP-DG(a-13:0/i-21:0) + Glycerol 3-phosphate => Cytidine monophosphate + PGP(a-13:0/i-21:0); catalysed by CDP-diacylglycerol--glycerol-3-phosphate 3-phosphatidyltransferase, mitochondrial (PGS1); EC 2.7.8.5
6. PGP(a-13:0/i-21:0) + Water => PG(a-13:0/i-21:0) + Phosphate; catalysed by Phosphatidylglycerophosphatase and protein-tyrosine phosphatase 1 (PTPMT1)
7. CDP-DG(i-21:0/a-21:0) + PG(a-13:0/i-21:0) => Cytidine monophosphate + CL(a-13:0/i-21:0/i-21:0/a-21:0); catalysed by Cardiolipin synthase (CRLS1)

Linked pathways
Glycolysis via Dihydroxyacetone phosphate

References
PMID 16678169, PMID 21173190, PMID 22409430, PMID 18238778, PMID 16460752, PMID 24549054, PMID 7772607, PMID 14702039, PMID 17974005